Path2Models BMID000000140968: Fructose and mannose metabolism
Organism: Escherichia coli (strain 55989 / EAEC)
32 reactions and 62 genes.
The model assigns no subsystems; reactions are grouped by the KEGG pathway of their KEGG reaction, so a group may be only a fragment of its pathway. Arrows are two-way because the pipeline did not curate directions.

1. D-fructose-1,6-bisphosphate D-glyceraldehyde-3-phosphate-lyase (glycerone-phosphate-forming), EC 4.1.2.13
   D-fructofuranose 1,6-bisphosphate(4-) ⇌ D-glyceraldehyde 3-phosphate + glycerone phosphate  (intracellular)
   Genes: EC55989_2352 or EC55989_3213 or MetaCyc_GJOM_1682_MONOMER or MetaCyc_GJOM_1979_MONOMER or MetaCyc_GJOM_3070_MONOMER or MetaCyc_GJOM_2403_MONOMER or MetaCyc_GJOM_3283_MONOMER

2. D-glyceraldehyde-3-phosphate aldose-ketose-isomerase, EC 5.3.1.1
   glycerone phosphate ⇌ D-glyceraldehyde 3-phosphate  (intracellular)
   Genes: EC55989_4397 or MetaCyc_GJOM_4469_MONOMER

3. D-Fructose 1-phosphate D-glyceraldehyde-3-phosphate-lyase, EC 4.1.2.13
   D-glyceraldehyde + glycerone phosphate ⇌ D-fructofuranose 1-phosphate(2-)  (intracellular)
   Genes: EC55989_2352 or EC55989_3213 or MetaCyc_GJOM_1682_MONOMER or MetaCyc_GJOM_1979_MONOMER or MetaCyc_GJOM_3070_MONOMER or MetaCyc_GJOM_2403_MONOMER or MetaCyc_GJOM_3283_MONOMER

4. Protein-N(pai)-phosphohistidine:sugar N(pai)-phosphotransferase, EC 2.7.1.69
   2 H(+) + Protein histidine + D-fructofuranose 1-phosphate(2-) ⇌ beta-D-fructofuranose + Protein N(pi)-phospho-L-histidine  (intracellular)
   Genes: EC55989_2420 or EC55989_2422

5. Protein-N(pai)-phosphohistidine:sugar N(pai)-phosphotransferase, EC 2.7.1.69
   2 H(+) + Protein histidine + D-sorbitol-6-phosphate ⇌ D-mannitol + Protein N(pi)-phospho-L-histidine  (intracellular)
   Genes: EC55989_3225 or EC55989_3226 or EC55989_4063

6. Protein-N(pai)-phosphohistidine:sugar N(pai)-phosphotransferase, EC 2.7.1.69
   2 H(+) + D-mannopyranose 6-phosphate(2-) + Protein histidine ⇌ D-mannopyranose + Protein N(pi)-phospho-L-histidine  (intracellular)
   Genes: EC55989_1990 or EC55989_1991 or EC55989_1992

7. Protein-N(pai)-phosphohistidine:sugar N(pai)-phosphotransferase, EC 2.7.1.69
   2 H(+) + D-glucitol 6-phosphate + Protein histidine ⇌ D-glucitol + Protein N(pi)-phospho-L-histidine  (intracellular)
   Genes: EC55989_2964 or EC55989_2965 or EC55989_2966

8. ATP:D-mannose 6-phosphotransferase, EC 2.7.1.1, 2.7.1.7
   H(+) + D-mannopyranose 6-phosphate(2-) + ADP ⇌ D-mannopyranose + ATP  (intracellular)
   Genes: EC55989_1990 or EC55989_1991 or EC55989_1992

9. alpha-D-Glucose aldose-ketose-isomerase, EC 5.3.1.5
   alpha-D-glucose ⇌ beta-D-fructofuranose  (intracellular)
   Genes: EC55989_4020

10. ATP:D-fructose 6-phosphotransferase, EC 2.7.1.1, 2.7.1.4
   H(+) + ADP + beta-D-fructofuranose 6-phosphate(2-) ⇌ beta-D-fructofuranose + ATP  (intracellular)
   Genes: EC55989_0403 or EC55989_2655 or MetaCyc_GJOM_407_MONOMER or MetaCyc_GJOM_2706_MONOMER

11. ATP:D-fructose 1-phosphotransferase, EC 2.7.1.3
   H(+) + ADP + D-fructofuranose 1-phosphate(2-) ⇌ beta-D-fructofuranose + ATP  (intracellular)
   Genes: EC55989_2420 or EC55989_2422

12. ATP:D-fructose-1-phosphate 6-phosphotransferase, EC 2.7.1.56
   H(+) + D-fructofuranose 1,6-bisphosphate(4-) + ADP ⇌ ATP + D-fructofuranose 1-phosphate(2-)  (intracellular)
   Genes: EC55989_2421 or MetaCyc_GJOM_2472_MONOMER

13. L-Rhamnulose-1-phosphate lactaldehyde-lyase, EC 4.1.2.19
   (S)-lactaldehyde + glycerone phosphate ⇌ L-rhamnulose 1-phosphate(2-)  (intracellular)
   Genes: EC55989_4380 or MetaCyc_GJOM_4453_MONOMER

14. ATP:L-rhamnulose 1-phosphotransferase, EC 2.7.1.5
   H(+) + L-rhamnulose 1-phosphate(2-) + ADP ⇌ L-rhamnulose + ATP  (intracellular)
   Genes: EC55989_4382 or MetaCyc_GJOM_4455_MONOMER

15. L-Rhamnose ketol-isomerase, EC 5.3.1.14
   L-rhamnulose ⇌ L-rhamnopyranose  (intracellular)
   Genes: EC55989_4381 or MetaCyc_GJOM_4454_MONOMER

16. R02438
   L-rhamnofuranose ⇌ L-rhamnopyranose  (intracellular)

17. L-Fuculose-1-phosphate lactaldehyde-lyase, EC 4.1.2.17
   (S)-lactaldehyde + glycerone phosphate ⇌ L-fuculose 1-phosphate(2-)  (intracellular)
   Genes: EC55989_3079 or MetaCyc_GJOM_3142_MONOMER

18. ATP:L-fuculose 1-phosphotransferase, EC 2.7.1.51
   H(+) + L-fuculose 1-phosphate(2-) + ADP ⇌ L-fuculose + ATP  (intracellular)
   Genes: EC55989_3082 or MetaCyc_GJOM_3145_MONOMER

19. L-fucose aldose-ketose-isomerase, EC 5.3.1.25, 5.3.1.3
   L-fuculose ⇌ L-fucose  (intracellular)
   Genes: EC55989_3081 or MetaCyc_GJOM_3144_MONOMER

20. ATP:D-fructose-6-phosphate 1-phosphotransferase, EC 2.7.1.11
   H(+) + D-fructofuranose 1,6-bisphosphate(4-) + ADP ⇌ ATP + beta-D-fructofuranose 6-phosphate(2-)  (intracellular)
   Genes: EC55989_1890 or EC55989_4394 or EC55989_4403 or EC55989_4790 or MetaCyc_GJOM_1927_MONOMER or MetaCyc_GJOM_4466_MONOMER

21. D-Fructose-1,6-bisphosphate 1-phosphohydrolase, EC 3.1.3.11
   H2O + D-fructofuranose 1,6-bisphosphate(4-) ⇌ beta-D-fructofuranose 6-phosphate(2-) + phosphate  (intracellular)
   Genes: EC55989_4403 or EC55989_4790 or EC55989_1890 or EC55989_4394 or MetaCyc_GJOM_4475_MONOMER or MetaCyc_GJOM_4862_MONOMER

22. D-Mannitol-1-phosphate:NAD+ 5-oxidoreductase, EC 1.1.1.140, 1.1.1.17
   H(+) + NADH(2-) + beta-D-fructofuranose 6-phosphate(2-) ⇌ NAD(+) + D-sorbitol-6-phosphate  (intracellular)
   Genes: EC55989_4064 or MetaCyc_GJOM_3033_MONOMER

23. D-sorbitol-6-phosphate:NAD 2-oxidoreductase, EC 1.1.1.140
   H(+) + NADH(2-) + beta-D-fructofuranose 6-phosphate(2-) ⇌ D-glucitol 6-phosphate + NAD(+)  (intracellular)
   Genes: EC55989_2967

24. D-mannose-6-phosphate aldose-ketose-isomerase, EC 5.3.1.8
   beta-D-fructofuranose 6-phosphate(2-) ⇌ D-mannopyranose 6-phosphate(2-)  (intracellular)
   Genes: EC55989_1779 or MetaCyc_GJOM_1813_MONOMER

25. D-mannose 6-phosphate 1,6-phosphomutase, EC 5.4.2.8
   alpha-D-mannose 1-phosphate(2-) ⇌ D-mannopyranose 6-phosphate(2-)  (intracellular)
   Genes: EC55989_2304 or MetaCyc_GJOM_2353_MONOMER

26. diphosphate:D-fructose-6-phosphate 1-phosphotransferase, EC 2.7.1.90
   H(+) + D-fructofuranose 1,6-bisphosphate(4-) + phosphate ⇌ diphosphate(3-) + beta-D-fructofuranose 6-phosphate(2-)  (intracellular)
   Genes: EC55989_1890 or EC55989_4394 or EC55989_4403 or EC55989_4790

27. GTP:alpha-D-mannose-1-phosphate guanylyltransferase, EC 2.7.7.13
   H(+) + GTP + alpha-D-mannose 1-phosphate(2-) ⇌ diphosphate(3-) + GDP-alpha-D-mannose  (intracellular)
   Genes: EC55989_2305 or MetaCyc_GJOM_2354_MONOMER

28. GDP-mannose 4,6-hydro-lyase (GDP-4-dehydro-6-deoxy-D-mannose-forming), EC 4.2.1.47
   H2O + GDP-4-dehydro-6-deoxy-alpha-D-mannose(2-) ⇌ GDP-alpha-D-mannose  (intracellular)
   Genes: EC55989_2309 or MetaCyc_GJOM_2358_MONOMER

29. GDP:D-mannose-1-phosphate guanylyltransferase, EC 2.7.7.22
   H(+) + GDP-alpha-D-mannose + phosphate ⇌ H(+) + GDP(2-) + alpha-D-mannose 1-phosphate(2-)  (intracellular)
   Genes: EC55989_2305 or MetaCyc_GJOM_2354_MONOMER

30. GDP-mannose:3-phosphoglycerate 3-a-D-mannosyltransferase, EC 2.4.1.217
   H(+) + 2-(alpha-D-mannosyl)-3-phosphonatoglycerate(3-) + GDP(2-) ⇌ H(+) + 3-phospho-D-glycerate + GDP-alpha-D-mannose  (intracellular)

31. GDP-L-fucose:NADP+ 4-oxidoreductase (3,5-epimerizing), EC 1.1.1.271
   H(+) + GDP-4-dehydro-6-deoxy-alpha-D-mannose(2-) + NADPH ⇌ GDP-beta-L-fucose(2-) + NADP(+)  (intracellular)
   Genes: EC55989_2308 or MetaCyc_GJOM_2356_MONOMER

32. alpha-D-mannosyl-3-phosphoglycerate phosphohydrolase, EC 3.1.3.70
   2-(alpha-D-mannosyl)-D-glycerate + phosphate ⇌ 2-(alpha-D-mannosyl)-3-phosphonatoglycerate(3-) + H2O  (intracellular)
   Genes: EC55989_2174 or MetaCyc_GJOM_2217_MONOMER

Genes: EC55989_2352, EC55989_3213, MetaCyc_GJOM_1682_MONOMER, MetaCyc_GJOM_1979_MONOMER, MetaCyc_GJOM_3070_MONOMER, MetaCyc_GJOM_2403_MONOMER, MetaCyc_GJOM_3283_MONOMER, EC55989_4397, MetaCyc_GJOM_4469_MONOMER, EC55989_1890, EC55989_4394, EC55989_4403, EC55989_4790, MetaCyc_GJOM_1927_MONOMER, MetaCyc_GJOM_4466_MONOMER, MetaCyc_GJOM_4475_MONOMER, MetaCyc_GJOM_4862_MONOMER, EC55989_2420, EC55989_2422, EC55989_4020, EC55989_3225, EC55989_3226, EC55989_4063, EC55989_1990, EC55989_1991, EC55989_1992, EC55989_0403, EC55989_2655, MetaCyc_GJOM_407_MONOMER, MetaCyc_GJOM_2706_MONOMER, EC55989_4064, MetaCyc_GJOM_3033_MONOMER, EC55989_1779, MetaCyc_GJOM_1813_MONOMER, EC55989_2304, MetaCyc_GJOM_2353_MONOMER, EC55989_2308, MetaCyc_GJOM_2356_MONOMER, EC55989_2309, MetaCyc_GJOM_2358_MONOMER, EC55989_2305, MetaCyc_GJOM_2354_MONOMER, EC55989_2967, EC55989_2964, EC55989_2965, EC55989_2966, EC55989_2421, MetaCyc_GJOM_2472_MONOMER, EC55989_4381, MetaCyc_GJOM_4454_MONOMER, EC55989_4382, MetaCyc_GJOM_4455_MONOMER, EC55989_4380, MetaCyc_GJOM_4453_MONOMER, EC55989_3082, MetaCyc_GJOM_3145_MONOMER, EC55989_3079, MetaCyc_GJOM_3142_MONOMER, EC55989_3081, MetaCyc_GJOM_3144_MONOMER, EC55989_2174, MetaCyc_GJOM_2217_MONOMER